Lysine biosynthesis - Helicobacter pylori SouthAfrica7
KEGG pathway hes00300
Organism: Helicobacter pylori SouthAfrica7 (Prokaryotes > Bacteria > Campylobacterota > Helicobacter)
Projected from a reference pathway through KEGG orthologs, so not all of it need apply to this organism.
Class: Metabolism > Amino acid metabolism

[Lysine biosynthesis, succinyl-DAP pathway, aspartate => lysine (module M00016, partly present)]
1. L-Aspartate => 4-Phospho-L-aspartate. ATP + L-Aspartate <=> ADP + 4-Phospho-L-aspartate (R00480, EC 2.7.2.4). Catalysed by aspartate kinase: HPSA_06035.
2. 4-Phospho-L-aspartate => L-Aspartate 4-semialdehyde. L-Aspartate 4-semialdehyde + Orthophosphate + NADP+ <=> 4-Phospho-L-aspartate + NADPH + H+ (R02291, EC 1.2.1.11). Catalysed by aspartate-semialdehyde dehydrogenase: HPSA_05835.
3. L-Aspartate 4-semialdehyde => (2S,4S)-4-Hydroxy-2,3,4,5-tetrahydrodipicolinate. L-Aspartate 4-semialdehyde + Pyruvate <=> (2S,4S)-4-Hydroxy-2,3,4,5-tetrahydrodipicolinate + H2O (R10147, EC 4.3.3.7). Catalysed by 4-hydroxy-tetrahydrodipicolinate synthase: HPSA_02185.
4. (2S,4S)-4-Hydroxy-2,3,4,5-tetrahydrodipicolinate => 2,3,4,5-Tetrahydrodipicolinate. 2,3,4,5-Tetrahydrodipicolinate + NAD+ + H2O <=> (2S,4S)-4-Hydroxy-2,3,4,5-tetrahydrodipicolinate + NADH + H+ (R04198, EC 1.17.1.8). Catalysed by 4-hydroxy-tetrahydrodipicolinate reductase: HPSA_02460. Alternatively: 2,3,4,5-Tetrahydrodipicolinate + NADP+ + H2O <=> (2S,4S)-4-Hydroxy-2,3,4,5-tetrahydrodipicolinate + NADPH + H+ (R04199, EC 1.17.1.8). Catalysed by 4-hydroxy-tetrahydrodipicolinate reductase: HPSA_02460.
5. 2,3,4,5-Tetrahydrodipicolinate => N-Succinyl-2-L-amino-6-oxoheptanedioate. Succinyl-CoA + 2,3,4,5-Tetrahydrodipicolinate + H2O <=> CoA + N-Succinyl-2-L-amino-6-oxoheptanedioate (R04365, EC 2.3.1.117). Catalysed by 2,3,4,5-tetrahydropyridine-2,6-dicarboxylate N-succinyltransferase: HPSA_02955.
6. N-Succinyl-2-L-amino-6-oxoheptanedioate <=> N-Succinyl-LL-2,6-diaminoheptanedioate. Reaction R04475. No gene is listed for this step.
7. N-Succinyl-LL-2,6-diaminoheptanedioate => LL-2,6-Diaminoheptanedioate. N-Succinyl-LL-2,6-diaminoheptanedioate + H2O <=> Succinate + LL-2,6-Diaminoheptanedioate (R02734, EC 3.5.1.18). Catalysed by succinyl-diaminopimelate desuccinylase: HPSA_01065.
8. LL-2,6-Diaminoheptanedioate <=> meso-2,6-Diaminoheptanedioate (R02735, EC 5.1.1.7). Catalysed by diaminopimelate epimerase: dapF (HPSA_02615).
9. meso-2,6-Diaminoheptanedioate => L-Lysine. meso-2,6-Diaminoheptanedioate <=> L-Lysine + CO2 (R00451, EC 4.1.1.20). Catalysed by diaminopimelate decarboxylase: HPSA_01470.

[Further reactions]
  meso-2,6-Diaminoheptanedioate => UDP-N-acetylmuramoyl-L-alanyl-gamma-D-glutamyl-meso-2,6-diaminopimelate. ATP + UDP-N-acetylmuramoyl-L-alanyl-D-glutamate + meso-2,6-Diaminoheptanedioate <=> ADP + Orthophosphate + UDP-N-acetylmuramoyl-L-alanyl-gamma-D-glutamyl-meso-2,6-diaminopimelate (R02788, EC 6.3.2.13). Catalysed by UDP-N-acetylmuramoyl-L-alanyl-D-glutamate--2,6-diaminopimelate ligase: murE (HPSA_07110).
  UDP-N-acetylmuramoyl-L-alanyl-gamma-D-glutamyl-meso-2,6-diaminopimelate => UDP-N-acetylmuramoyl-L-alanyl-D-glutamyl-6-carboxy-L-lysyl-D-alanyl-D-alanine. ATP + UDP-N-acetylmuramoyl-L-alanyl-gamma-D-glutamyl-meso-2,6-diaminopimelate + D-Alanyl-D-alanine <=> ADP + Orthophosphate + UDP-N-acetylmuramoyl-L-alanyl-D-glutamyl-6-carboxy-L-lysyl-D-alanyl-D-alanine (R04617, EC 6.3.2.10). Catalysed by UDP-N-acetylmuramoyl-tripeptide--D-alanyl-D-alanine ligase: HPSA_03540.
  L-Homoserine <=> L-Aspartate 4-semialdehyde. L-Homoserine + NAD+ <=> L-Aspartate 4-semialdehyde + NADH + H+ (R01773, EC 1.1.1.3). Catalysed by homoserine dehydrogenase: HPSA_03975.
  L-Homoserine <=> L-Aspartate 4-semialdehyde. L-Homoserine + NADP+ <=> L-Aspartate 4-semialdehyde + NADPH + H+ (R01775, EC 1.1.1.3). Catalysed by homoserine dehydrogenase: HPSA_03975.

[Compounds on the reference map, across all species]
Acetyl-CoA; 2-Oxoglutarate; L-Lysine; L-Aspartate; L-Homoserine; 2-Oxoadipate; L-Aspartate 4-semialdehyde; N6-(L-1,3-Dicarboxypropyl)-L-lysine; LL-2,6-Diaminoheptanedioate; meso-2,6-Diaminoheptanedioate; L-2-Aminoadipate; (R)-2-Hydroxybutane-1,2,4-tricarboxylate; 4-Phospho-L-aspartate; L-2-Amino-6-oxoheptanedioate; 2,3,4,5-Tetrahydrodipicolinate; (Z)-But-1-ene-1,2,4-tricarboxylate; L-2-Aminoadipate 6-semialdehyde; N6-Acetyl-LL-2,6-diaminoheptanedioate; N-Succinyl-LL-2,6-diaminoheptanedioate; N-Succinyl-2-L-amino-6-oxoheptanedioate; UDP-N-acetylmuramoyl-L-alanyl-gamma-D-glutamyl-meso-2,6-diaminopimelate; UDP-N-acetylmuramoyl-L-alanyl-D-glutamyl-6-carboxy-L-lysyl-D-alanyl-D-alanine; alpha-Aminoadipoyl-S-acyl enzyme; N-Acetyl-L-2-amino-6-oxopimelate; L-2-Aminoadipate adenylate; Homoisocitrate; L-Pyrrolysine; LysW-gamma-L-alpha-aminoadipate; LysW-gamma-L-alpha-aminoadipyl 6-phosphate; LysW-gamma-L-alpha-aminoadipate 6-semialdehyde; LysW-gamma-L-lysine; (2S,4S)-4-Hydroxy-2,3,4,5-tetrahydrodipicolinate; (2R,3R)-3-Methylornithine; (2R,3R)-3-Methylornithinyl-N6-lysine; (2R,3R)-3-Methylglutamyl-5-semialdehyde-N6-lysine

[Related pathways]
  Glycolysis / Gluconeogenesis; Citrate cycle (TCA cycle); Alanine, aspartate and glutamate metabolism; Glycine, serine and threonine metabolism; Peptidoglycan biosynthesis; Pyruvate metabolism
